Path2Models BMID000000141999: Aminobenzoate degradation
Organism: Pseudomonas stutzeri (strain A1501)
4 reactions and 10 genes.
The model assigns no subsystems; reactions are grouped by the KEGG pathway of their KEGG reaction, so a group may be only a fragment of its pathway. Arrows are two-way because the pipeline did not curate directions.

- H2O + crotonoyl-CoA(4-) ⇌ (S)-3-hydroxybutanoyl-CoA(4-) in the intracellular. (S)-3-Hydroxybutanoyl-CoA hydro-lyase (EC 4.2.1.-, 4.2.1.116, 4.2.1.17, 4.2.1.55), encoded by PST_1648 or PST_1726 or PST_1925 or PST_2249 or MetaCyc_GJER_99_MONOMER or MetaCyc_GJER_608_MONOMER or MetaCyc_GJER_1213_MONOMER or MetaCyc_GJER_1924_MONOMER.
- H2O + 4-nitrophenyl phosphate ⇌ H(+) + 4-nitrophenolate + phosphate in the intracellular. 4-Nitrophenyl phosphate phosphohydrolase (EC 3.1.3.1, 3.1.3.2, 3.1.3.41), encoded by PST_3683.
- diphosphate(3-) + AMP + 4-hydroxybenzoyl-CoA(4-) ⇌ CoA + 4-hydroxybenzoate + ATP in the intracellular. 4-Hydroxybenzoate:CoA ligase (AMP-forming) (EC 6.2.1.27), encoded by PST_2807.
- diphosphate(3-) + AMP + benzoyl-CoA ⇌ CoA + benzoate + ATP in the intracellular. benzoate:CoA ligase (AMP-forming) (EC 6.2.1.25), no gene assigned.

Genes: PST_1648, PST_1726, PST_1925, PST_2249, MetaCyc_GJER_99_MONOMER, MetaCyc_GJER_608_MONOMER, MetaCyc_GJER_1213_MONOMER, MetaCyc_GJER_1924_MONOMER, PST_3683, PST_2807